NAD de novo biosynthesis II (from tryptophan) in an organism or community that the file does not name
Subsystem of 4_Group3_ENRICHMENT (AuReMe/MeneVal), a genome-scale metabolic model of an organism or community that the file does not name. It holds 3 reactions and 3 genes.
The model file names no subsystems; reactions are grouped by the subsystem or pathway that their identifiers have in BiGG, VMH, KEGG or MetaCyc, so a group may be only a fragment of its pathway.

reaction | equation | compartment | EC | gene rule | PMID
Nicotinate-nucleotide pyrophosphorylase (carboxylating) | 5-phospho-α-D-ribose 1-diphosphate + quinolinate + 2 H+ → β-nicotinate D-ribonucleotide + diphosphate + CO2 | cytosol | - | c0128 | -
Nicotinate-nucleotide adenylyltransferase | β-nicotinate D-ribonucleotide + ATP + H+ → nicotinate adenine dinucleotide + diphosphate | cytosol | - | c0730 | -
NH(3)-dependent NAD(+) synthetase | H2O + ATP + L-glutamine + nicotinate adenine dinucleotide → NAD+ + diphosphate + L-glutamate + H+ + AMP | cytosol | - | c2139 | -